Cardiolipin Biosynthesis CL(20:4(5Z,8Z,11Z,14Z)/18:2(9Z,12Z)/20:4(5Z,8Z,11Z,14Z)/22:6(4Z,7Z,10Z,13Z,16Z,19Z)) (SMP0072101, PW073117)

Organism: Mus musculus
Category: Metabolic

Description:
Cardiolipin (CL) is an important component of the inner mitochondrial membrane where it constitutes about 20% of the total lipid composition. It is essential for the optimal function of numerous enzymes that are involved in mitochondrial energy metabolism (Wikipedia). Cardiolipin biosynthesis occurs mainly in the mitochondria, but there also exists an alternative synthesis route for CDP-diacylglycerol that takes place in the endoplasmic reticulum. This second route may supplement this pathway. All membrane-localized enzymes are coloured dark green in the image. First, dihydroxyacetone phosphate (or glycerone phosphate) from glycolysis is used by the cytosolic enzyme glycerol-3-phosphate dehydrogenase [NAD(+)] to synthesize sn-glycerol 3-phosphate. Second, the mitochondrial outer membrane enzyme glycerol-3-phosphate acyltransferase esterifies an acyl-group to the sn-1 position of sn-glycerol 3-phosphate to form 1-acyl-sn-glycerol 3-phosphate (lysophosphatidic acid or LPA). Third, the enzyme 1-acyl-sn-glycerol-3-phosphate acyltransferase converts LPA into phosphatidic acid (PA or 1,2-diacyl-sn-glycerol 3-phosphate) by esterifying an acyl-group to the sn-2 position of the glycerol backbone. PA is then transferred to the inner mitochondrial membrane to continue cardiolipin synthesis. Fourth, magnesium-dependent phosphatidate cytidylyltransferase catalyzes the conversion of PA into CDP-diacylglycerol. Fifth, CDP-diacylglycerol--glycerol-3-phosphate 3-phosphatidyltransferase synthesizes phosphatidylglycerophosphate (PGP). Sixth, phosphatidylglycerophosphatase and protein-tyrosine phosphatase dephosphorylates PGP to form phosphatidylglycerol (PG). Last, cardiolipin synthase catalyzes the synthesis of cardiolipin by transferring a phosphatidyl group from a second CDP-diacylglycerol to PG. It requires a divalent metal cation cofactor.

Reactions:
1. NADH + Dihydroxyacetone phosphate + Hydrogen Ion => NAD + Glycerol 3-phosphate; catalyst: Glycerol-3-phosphate dehydrogenase [NAD(+)], cytoplasmic (Gpd1)
2. Arachidonyl-CoA + Glycerol 3-phosphate => Coenzyme A + LPA(20:4(5Z,8Z,11Z,14Z)/0:0); catalyst: Glycerol-3-phosphate acyltransferase 1, mitochondrial (Gpam)
3. Linoleoyl-CoA + LPA(20:4(5Z,8Z,11Z,14Z)/0:0) => PA(20:4(5Z,8Z,11Z,14Z)/18:2(9Z,12Z)) + Coenzyme A; catalyst: 1-acyl-sn-glycerol-3-phosphate acyltransferase epsilon (Agpat5)
4. Transport: PA(20:4(5Z,8Z,11Z,14Z)/18:2(9Z,12Z)) [Mitochondrial Outer Membrane] => PA(20:4(5Z,8Z,11Z,14Z)/18:2(9Z,12Z)) [Mitochondrial Inner Membrane]
5. PA(20:4(5Z,8Z,11Z,14Z)/18:2(9Z,12Z)) + Cytidine triphosphate => CDP-DG(20:4(5Z,8Z,11Z,14Z)/18:2(9Z,12Z)) + Pyrophosphate; catalyst: Phosphatidate cytidylyltransferase 2 (Cds2); EC 2.7.7.41
6. CDP-DG(20:4(5Z,8Z,11Z,14Z)/18:2(9Z,12Z)) + Glycerol 3-phosphate => Cytidine monophosphate + PGP(20:4(5Z,8Z,11Z,14Z)/18:2(9Z,12Z)); catalyst: CDP-diacylglycerol--glycerol-3-phosphate 3-phosphatidyltransferase, mitochondrial (Pgs1); EC 2.7.8.5
7. Water + PGP(20:4(5Z,8Z,11Z,14Z)/18:2(9Z,12Z)) => PG(20:4(5Z,8Z,11Z,14Z)/18:2(9Z,12Z)) + Phosphate; catalyst: Phosphatidylglycerophosphatase and protein-tyrosine phosphatase 1 (Ptpmt1)
8. CDP-DG(20:4(5Z,8Z,11Z,14Z)/22:6(4Z,7Z,10Z,13Z,16Z,19Z)) + PG(20:4(5Z,8Z,11Z,14Z)/18:2(9Z,12Z)) => Cytidine monophosphate + CL(20:4(5Z,8Z,11Z,14Z)/18:2(9Z,12Z)/20:4(5Z,8Z,11Z,14Z)/22:6(4Z,7Z,10Z,13Z,16Z,19Z)); catalyst: Cardiolipin synthase (CMP-forming) (Crls1)

Linked pathways:
Glycolysis via Dihydroxyacetone phosphate

Proteins:
Glycerol-3-phosphate acyltransferase 1, mitochondrial (Gpam, Q61586); Phosphatidylglycerophosphatase and protein-tyrosine phosphatase 1 (Ptpmt1, Q66GT5); CDP-diacylglycerol--glycerol-3-phosphate 3-phosphatidyltransferase, mitochondrial (Pgs1, Q8BHF7); Phosphatidate cytidylyltransferase 2 (Cds2, Q99L43); 1-acyl-sn-glycerol-3-phosphate acyltransferase epsilon (Agpat5, Q9D1E8); Cardiolipin synthase (CMP-forming) (Crls1, Q80ZM8); Glycerol-3-phosphate dehydrogenase [NAD(+)], cytoplasmic (Gpd1, P13707)

Metabolites:
Arachidonyl-CoA; CDP-DG(20:4(5Z,8Z,11Z,14Z)/18:2(9Z,12Z)); CDP-DG(20:4(5Z,8Z,11Z,14Z)/22:6(4Z,7Z,10Z,13Z,16Z,19Z)); CL(20:4(5Z,8Z,11Z,14Z)/18:2(9Z,12Z)/20:4(5Z,8Z,11Z,14Z)/22:6(4Z,7Z,10Z,13Z,16Z,19Z)); Coenzyme A; Cytidine monophosphate; Cytidine triphosphate; Dihydroxyacetone phosphate; Glycerol 3-phosphate; Hydrogen Ion; LPA(20:4(5Z,8Z,11Z,14Z)/0:0); Linoleoyl-CoA; NAD; NADH; PA(20:4(5Z,8Z,11Z,14Z)/18:2(9Z,12Z)); PG(20:4(5Z,8Z,11Z,14Z)/18:2(9Z,12Z)); PGP(20:4(5Z,8Z,11Z,14Z)/18:2(9Z,12Z)); Phosphate; Pyrophosphate; Water